One subsystem of filtered-Reactions.tbl (DriesClose/Validation-PaRMMoSaHN), a genome-scale metabolic model of an organism or community that the file does not name: 4 reactions and 3 genes.

- H2O + L-Methionine => NH3 + MTTL + 2-Oxobutyrate in the cytosol. L-methionine methanethiol-lyase (deaminating;2-oxobutanoate-forming) (EC 4.4.1.11), encoded by MAHDIM_00730 or MAHDIM_04655 or MAHDIM_11165. KEGG R00654; MetaNetX MNXR101474.
- H2O + Selenomethionine <=> NH3 + 2-Oxobutyrate + Methaneselenol in the cytosol. Selenomethionine methanethiol-lyase (deaminating) (EC 4.4.1.1, 4.2.1.15), encoded by MAHDIM_00730 or MAHDIM_04655 or MAHDIM_11165. KEGG R04770; MetaNetX MNXR109104.
- L-Methionine <=> MTTL + 2-Aminobut-2-enoate in the cytosol. L-methionine methanethiol-lyase (EC 4.4.1.11), encoded by MAHDIM_00730 or MAHDIM_04655 or MAHDIM_11165. KEGG R08635; MetaNetX MNXR112155.
- H2O + 2-Aminobut-2-enoate => NH3 + 2-Oxobutyrate in the cytosol. 2-Aminobut-2-enoate aminohydrolase (spontaneous) (EC 4.4.1.1, 4.2.1.15), encoded by MAHDIM_00730 or MAHDIM_04655 or MAHDIM_11165. KEGG R08637; MetaNetX MNXR112157.

Subsystem: L-methionine degradation II